L-leucine degradation I in an organism or community that the file does not name
Subsystem of iCV785 (rpazuki/Organisms-Of-Interest), a genome-scale metabolic model of an organism or community that the file does not name. It holds 5 reactions and 7 genes.

- 4-methyl-2-oxopentanoate + CoA + NAD+ -> CO2 + isovaleryl-CoA + NADH in the cytosol. 2KETO-4METHYL-PENTANOATE-DEHYDROG-RXN, encoded by Rhimi1_1_238237 and Rhimi1_1_221906.
- FAD + isovaleryl-CoA + H+ -> 3-methylcrotonyl-CoA + FADH2 in the cytosol. ISOVALERYL-COA-FAD-RXN (EC 1.3.99.10), encoded by Rhimi1_1_217899.
- 3-methylcrotonyl-CoA + ATP + bicarbonate -> ADP + H+ + phosphate + 3-methylglutaconyl-CoA in the cytosol. METHYLCROTONYL-COA-CARBOXYLASE-RXN (EC 6.4.1.4), encoded by Rhimi1_1_285683 and Rhimi1_1_140884.
- 3-methylglutaconyl-CoA + H2O -> (S)-3-hydroxy-3-methylglutaryl-CoA in the cytosol. METHYLGLUTACONYL-COA-HYDRATASE-RXN (EC 4.2.1.18), encoded by Rhimi1_1_255009.
- (S)-3-hydroxy-3-methylglutaryl-CoA -> acetoacetate + acetyl-CoA in the cytosol. HYDROXYMETHYLGLUTARYL-COA-LYASE-RXN (EC 4.1.3.4), encoded by Rhimi1_1_225783.